Pathway: Degradation of aromatic compounds - Photobacterium ganghwense
KEGG pathway pgh01220
Organism: Photobacterium ganghwense (Prokaryotes > Bacteria > other Gammaproteobacteria > Photobacterium)
The steps and any description are KEGG's general ones. This genome's genes are matched to them by orthology.
Only part of this genome's gene assignments is listed here.
Class: Pathway map

Reactions
* Acetaldehyde => Acetyl-CoA. Acetaldehyde + CoA + NAD+ <=> Acetyl-CoA + NADH + H+ (R00228, EC 1.2.1.10). Catalysed by acetaldehyde dehydrogenase / alcohol dehydrogenase: adhE (FH974_05005).
* 5-Carboxymethyl-2-hydroxymuconate <=> 5-Carboxy-2-oxohept-3-enedioate (R04379, EC 5.3.3.10). Catalysed by 5-carboxymethyl-2-hydroxymuconate isomerase: FH974_00900, FH974_06160.
* 3,4-Dihydroxybenzoate => 3-Carboxy-cis,cis-muconate. 3,4-Dihydroxybenzoate + Oxygen <=> 3-Carboxy-cis,cis-muconate (R01631, EC 1.13.11.3). Catalysed by protocatechuate 3,4-dioxygenase, beta subunit: FH974_16590.
* 2-Carboxy-2,5-dihydro-5-oxofuran-2-acetate => 2-Oxo-2,3-dihydrofuran-5-acetate. 2-Carboxy-2,5-dihydro-5-oxofuran-2-acetate <=> 2-Oxo-2,3-dihydrofuran-5-acetate + CO2 (R03470, EC 4.1.1.44). Catalysed by 4-carboxymuconolactone decarboxylase: FH974_24235.
* Phenol => 4-Hydroxybenzoate. 4-Hydroxybenzoate <=> Phenol + CO2 (R01238, EC 4.1.1.61). Catalysed by flavin prenyltransferase: FH974_14055.
* epsilon-Caprolactone => 6-Hydroxyhexanoic acid. epsilon-Caprolactone + H2O <=> 6-Hydroxyhexanoic acid (R03751, EC 3.1.1.83). Catalysed by epsilon-lactone hydrolase: FH974_07570, FH974_20210.
* (4R,7R)-4-Isopropenyl-7-methyl-2-oxo-oxepanone => (3R)-6-Hydroxy-3-isopropenyl-heptanoate. (4R,7R)-4-Isopropenyl-7-methyl-2-oxo-oxepanone + H2O <=> (3R)-6-Hydroxy-3-isopropenyl-heptanoate (R06390, EC 3.1.1.83). Catalysed by epsilon-lactone hydrolase: FH974_07570, FH974_20210.
* 1-Hydroxymethylnaphthalene => 1-Naphthaldehyde. 1-Hydroxymethylnaphthalene + NAD+ <=> 1-Naphthaldehyde + NADH + H+ (R06917, EC 1.1.1.1). Catalysed by S-(hydroxymethyl)glutathione dehydrogenase / alcohol dehydrogenase: FH974_12250; acetaldehyde dehydrogenase / alcohol dehydrogenase: adhE; alcohol dehydrogenase: yiaY (FH974_05245).
* (2-Naphthyl)methanol => 2-Naphthaldehyde. (2-Naphthyl)methanol + NAD+ <=> 2-Naphthaldehyde + NADH + H+ (R06927, EC 1.1.1.1). Catalysed by S-(hydroxymethyl)glutathione dehydrogenase / alcohol dehydrogenase: FH974_12250; acetaldehyde dehydrogenase / alcohol dehydrogenase: adhE; alcohol dehydrogenase: yiaY.
